Degradation of aromatic compounds - Vibrio sp. B1Z05
KEGG pathway viq01220
Organism: Vibrio sp. B1Z05 (Prokaryotes > Bacteria > other Gammaproteobacteria > Vibrio)
Derived from the reference map by orthology, which does not show that the pathway is active here.
Only part of this genome's gene assignments is listed here.
Class: Pathway map

Reactions
* Acetaldehyde => Acetyl-CoA. Acetaldehyde + CoA + NAD+ <=> Acetyl-CoA + NADH + H+ (R00228, EC 1.2.1.10). Catalysed by acetaldehyde dehydrogenase / alcohol dehydrogenase: adhE (QV280_04070).
* 1-Hydroxymethylnaphthalene => 1-Naphthaldehyde. 1-Hydroxymethylnaphthalene + NAD+ <=> 1-Naphthaldehyde + NADH + H+ (R06917, EC 1.1.1.1). Catalysed by acetaldehyde dehydrogenase / alcohol dehydrogenase: adhE.
* (2-Naphthyl)methanol => 2-Naphthaldehyde. (2-Naphthyl)methanol + NAD+ <=> 2-Naphthaldehyde + NADH + H+ (R06927, EC 1.1.1.1). Catalysed by acetaldehyde dehydrogenase / alcohol dehydrogenase: adhE.
